Pathway: Nitrogen metabolism - Escherichia coli K-12 W3110
KEGG pathway ecj00910
Organism: Escherichia coli K-12 W3110 (Prokaryotes > Bacteria > Enterobacteria > Escherichia)
The steps and any description are KEGG's general ones. This genome's genes are matched to them by orthology.
Class: Metabolism > Energy metabolism

## Dissimilatory nitrate reduction, nitrate => ammonia (module M00530, complete in this genome)
(1) Nitrate => Nitrite. Nitrite + Acceptor + H2O <=> Nitrate + Reduced acceptor (R00798, EC 1.7.99.-). Catalysed by nitrate reductase / nitrite oxidoreductase, alpha subunit: narG (JW1215), narZ (JW1463); nitrate reductase / nitrite oxidoreductase, beta subunit: narH (JW1216), narY (JW1462); nitrate reductase gamma subunit: narI (JW1218), narV (JW1460); nitrate reductase (cytochrome): napA (JW2194); nitrate reductase (cytochrome), electron transfer subunit: napB (JW5367). Alternatively: Nitrate + Hydroquinone <=> Nitrite + Quinone + H2O (R09497, EC 1.7.5.1). Catalysed by nitrate reductase / nitrite oxidoreductase, alpha subunit: narG, narZ; nitrate reductase / nitrite oxidoreductase, beta subunit: narH, narY; nitrate reductase gamma subunit: narI, narV. Alternatively: 2 Ferrocytochrome + Nitrate <=> 2 Ferricytochrome + Nitrite + H2O (R03071, EC 1.9.6.1). Catalysed by nitrate reductase (cytochrome): napA.
(2) Nitrite => Ammonia. Ammonia + 3 NAD+ + 2 H2O <=> Nitrite + 3 NADH + 3 H+ (R00787, EC 1.7.1.15). Catalysed by nitrite reductase (NADH) large subunit: nirB (JW3328); nitrite reductase (NADH) small subunit: nirD (JW3329). Alternatively: Ammonia + 2 H2O + 6 Ferricytochrome c <=> Nitrite + 6 Ferrocytochrome c + 6 H+ (R05712, EC 1.7.2.2). Catalysed by nitrite reductase (cytochrome c-552): nrfA (JW4031).

## Further reactions
* Carbamoyl phosphate => Carbamate. ATP + Carbamate <=> ADP + Carbamoyl phosphate (R01395, EC 2.7.2.2). Catalysed by carbamate kinase: yahI (JW0315), ybcF (JW0510), yqeA (JW2842).
* Ammonia => L-Glutamine. ATP + L-Glutamate + Ammonia <=> ADP + Orthophosphate + L-Glutamine (R00253, EC 6.3.1.2). Catalysed by glutamine synthetase: glnA (JW3841).
* L-Glutamate <=> Ammonia. L-Glutamate + NADP+ + H2O <=> 2-Oxoglutarate + Ammonia + NADPH + H+ (R00248, EC 1.4.1.13, 1.4.1.4). Catalysed by glutamate dehydrogenase (NADP+): gdhA (JW1750); glutamate synthase (NADPH) large chain: gltB (JW3179); glutamate synthase (NADPH) small chain: gltD (JW3180).
* L-Glutamine => L-Glutamate. 2 L-Glutamate + NADP+ <=> L-Glutamine + 2-Oxoglutarate + NADPH + H+ (R00114, EC 1.4.1.13). Catalysed by glutamate synthase (NADPH) large chain: gltB; glutamate synthase (NADPH) small chain: gltD.
* CO2 => HCO3-. HCO3- + H+ <=> CO2 + H2O (R10092, EC 4.2.1.1). Catalysed by carbonic anhydrase: can (JW0122), cynT (JW0330).
* HCO3- + Cyanate => Carbamate. Cyanate + H+ + HCO3- <=> CO2 + Carbamate (R03546, EC 4.2.1.104). Catalysed by cyanate lyase: cynS (JW0331).
* Hydroxylamine => Ammonia. Ammonia + NAD+ + H2O <=> Hydroxylamine + NADH + H+ (R00143, EC 1.7.99.1). Catalysed by hydroxylamine reductase: hcp (JW0857).

## Other genes on the map
* narK (JW1214): nitrate/nitrite transporter [K02575]
* narU (JW1464): nitrate/nitrite transporter [K02575]

## Modules complete in this genome
* Dissimilatory nitrate reduction, nitrate => ammonia (M00530)
